AGORA2 Enterococcus mundtii ATCC 882: Glycolysis/gluconeogenesis
Organism: Enterococcus mundtii ATCC 882
30 reactions and 41 genes.

reaction | equation | compartment | EC | gene rule | PMID
6PHBG: 6-phospho-beta-glucosidase | H2O + Salicin 6-phosphate => 2-(Hydroxymethyl)phenol + D-Glucose 6-phosphate | cytosol | 3.2.1.86 | UAC_RS04460 or UAC_RS05705 or UAC_RS05700 or UAC_RS11820 or UAC_RS12500 or UAC_RS03585 or UAC_RS13675 or UAC_RS13475 | -
G6PI: alpha-D-Glucose 6-phosphate ketol-isomerase | D-Glucose 6-phosphate <=> beta-D-glucose 6-phosphate | cytosol | 5.3.1.9 | UAC_RS06490 | -
G6PI3: beta-D-Glucose 6-phosphate ketol-isomerase | beta-D-glucose 6-phosphate <=> D-Fructose 6-phosphate | cytosol | 5.3.1.9 | UAC_RS06490 | -
PFK: Phosphofructokinase | ATP + D-Fructose 6-phosphate => ADP + D-Fructose 1,6-bisphosphate + H+ | cytosol | 2.7.1.11 | UAC_RS10175 or UAC_RS06965 | -
FBA: Fructose-Bisphosphate Aldolase | D-Fructose 1,6-bisphosphate <=> Dihydroxyacetone phosphate + Glyceraldehyde 3-phosphate | cytosol | 4.1.2.13 | UAC_RS13530 or UAC_RS03440 or UAC_RS11280 | -
TPI: Triose-Phosphate Isomerase | Dihydroxyacetone phosphate <=> Glyceraldehyde 3-phosphate | cytosol | 5.3.1.1 | UAC_RS05285 or UAC_RS03445 | -
GAPD: Glyceraldehyde-3-Phosphate Dehydrogenase | Glyceraldehyde 3-phosphate + NAD+ + phosphate <=> 3-Phospho-D-glyceroyl phosphate + H+ + NADH | cytosol | 1.2.1.12, 1.2.1.59 | UAC_RS05275 | -
PGK: Phosphoglycerate Kinase | 3-Phospho-D-glycerate + ATP <=> 3-Phospho-D-glyceroyl phosphate + ADP | cytosol | 2.7.2.3 | UAC_RS05280 | -
FBP: Fructose-Bisphosphatase | D-Fructose 1,6-bisphosphate + H2O => D-Fructose 6-phosphate + phosphate | cytosol | 3.1.3.11 | UAC_RS05155 | -
PGI: Glucose-6-Phosphate Isomerase | D-Glucose 6-phosphate <=> D-Fructose 6-phosphate | cytosol | 5.3.1.9 | UAC_RS06490 | -
PGMT2: phosphoglucomutase | beta D-Glucose 1-phosphate <=> beta-D-glucose 6-phosphate | cytosol | 5.4.2.2 | UAC_RS11365 or UAC_RS04600 or UAC_RS07030 or UAC_RS12930 | -
PGMT: Phosphoglucomutase | D-Glucose 1-phosphate <=> D-Glucose 6-phosphate | cytosol | 5.4.2.2, 5.4.2.5, 5.4.2.8 | UAC_RS05715 | -
6PHBG2: Salicin 6 phosphate glucohydrolase | H2O + Salicin 6-phosphate => 2-(Hydroxymethyl)phenol + beta-D-glucose 6-phosphate | cytosol | 3.2.1.86 | UAC_RS13675 or UAC_RS13475 or UAC_RS12500 or UAC_RS03585 or UAC_RS11820 or UAC_RS04460 or UAC_RS05705 or UAC_RS05700 | -
AB6PGH: Arbutin 6-phosphate glucohydrolase | Arbutin 6-phosphate + H2O => D-Glucose 6-phosphate + Hydroquinone | cytosol | 3.2.1.86 | UAC_RS11820 or UAC_RS05705 or UAC_RS04460 or UAC_RS05700 or UAC_RS13675 or UAC_RS13475 or UAC_RS12500 or UAC_RS03585 | -
AB6PGH2: Arbutin 6-phosphate glucohydrolase | Arbutin 6-phosphate + H2O => beta-D-glucose 6-phosphate + Hydroquinone | cytosol | 3.2.1.86 | UAC_RS05700 or UAC_RS04460 or UAC_RS05705 or UAC_RS11820 or UAC_RS03585 or UAC_RS12500 or UAC_RS13475 or UAC_RS13675 | -
ALCD2x: alcohol dehydrogenase (ethanol) | Ethanol + NAD+ <=> Acetaldehyde + H+ + NADH | cytosol | 1.1.1.1, 1.1.1.71 | UAC_RS13935 or UAC_RS04310 or UAC_RS02095 | -
ALDD2x: Aldehyde Dehydrogenase (Acetaldehyde, NAD) | Acetaldehyde + H2O + NAD+ => Acetate + 2 H+ + NADH | cytosol | 1.2.1.3, 1.2.1.5 | UAC_RS12465 | -
BGLA1: 6-phospho-beta-glucosidase | 6-Phospho-beta-D-glucosyl-(1,4)-D-glucose + H2O => D-Glucose 6-phosphate + D-glucose | cytosol | 3.2.1.86 | UAC_RS03585 or UAC_RS12500 or UAC_RS13475 or UAC_RS13675 or UAC_RS05700 or UAC_RS05705 or UAC_RS04460 or UAC_RS11820 | -
GALM1r: aldose 1-epimerase (glucose), reversible | beta D-glucose <=> D-glucose | cytosol | 5.1.3.3 | UAC_RS12935 or UAC_RS12285 | -
HEX1: Hexokinase (D-Glucose:ATP) | ATP + D-glucose => ADP + D-Glucose 6-phosphate + H+ | cytosol | 2.7.1.1, 2.7.1.2 | UAC_RS06675 | -
ENO: Enolase | D-Glycerate 2-phosphate <=> H2O + Phosphoenolpyruvate | cytosol | 4.2.1.11 | UAC_RS05290 | -
PYK: Pyruvate Kinase | ADP + H+ + Phosphoenolpyruvate => ATP + Pyruvate | cytosol | 2.7.1.40 | UAC_RS10170 | -
LDH_L: L-Lactate Dehydrogenase | L-lactate + NAD+ <=> H+ + NADH + Pyruvate | cytosol | 1.1.1.27 | UAC_RS01010 or UAC_RS08280 | -
FRUK: fructose-1-phosphate kinase | ATP + D-Fructose 1-phosphate => ADP + D-Fructose 1,6-bisphosphate + H+ | cytosol | 2.7.1.56 | (UAC_RS12560 or UAC_RS07215) and UAC_RS12560 | -
HEXb: ATPD-glucose 6-phosphotransferase | ATP + beta D-glucose => ADP + beta-D-glucose 6-phosphate + H+ | cytosol | 2.7.1.1 | UAC_RS06675 | -
PDHbr: pyruvate dehydrogenase (dihydrolipoamide) reversible | S-Acetyldihydrolipoamide + CoA <=> Acetyl-CoA + dihydrolipoamide | cytosol | 2.3.1.12 | UAC_RS09220 | -
PDHc: pyruvate dehydrogenase (dihydrolipoamide dehydrogenase) | dihydrolipoamide + NAD+ => H+ + lipoamide + NADH | cytosol | 1.8.1.4 | UAC_RS09215 | -
PFK_2: Phosphofructokinase | ATP + D-Tagatose 6-phosphate => ADP + H+ + D-Tagatose 1,6-biphosphate | cytosol | 2.7.1.11 | ((UAC_RS12560 or UAC_RS07215) and UAC_RS12560) or (UAC_RS06965 or UAC_RS10175) | -
PGM: Phosphoglycerate Mutase | D-Glycerate 2-phosphate <=> 3-Phospho-D-glycerate | cytosol | 5.4.2.1, 5.4.2.11, 5.4.2.12 | UAC_RS04650 or UAC_RS03295 | -
r0392: D-Glyceraldehyde:NAD+ Oxidoreductase Ec:1.2.1.3 | D-Glyceraldehyde + H2O + NAD+ <=> D-glycerate + 2 H+ + NADH | cytosol | 1.2.1.3 | UAC_RS12465 | -